One subsystem of Burkholderia_SEED_model (YongNie-PKU/GSMM-models), a genome-scale metabolic model of an organism or community that the file does not name: 20 reactions and 27 genes.
The model file names no subsystems; reactions are grouped by the subsystem or pathway that their identifiers have in BiGG, VMH, KEGG or MetaCyc, so a group may be only a fragment of its pathway.

reaction | equation | compartment | EC | gene rule | PMID
ATP:shikimate 3-phosphotransferase | ATP + Shikimate <=> ADP + H+ + 3-phosphoshikimate | cytosol_0 | 2.7.1.71 | ABE32574.1 | -
Phosphoenolpyruvate 3 phosphoshikimate 5 O 1 carboxyvinyl transferase | Phosphoenolpyruvate + 3-phosphoshikimate => 5-O--1-Carboxyvinyl-3-phosphoshikimate + Phosphate | cytosol_0 | 2.5.1.19 | unknown gene | -
5 O 1 Carboxyvinyl 3 phosphoshikimate phosphate lyase chorismate forming | 5-O--1-Carboxyvinyl-3-phosphoshikimate => Phosphate + Chorismate | cytosol_0 | 4.2.3.5 | ABE31593.1 | -
Chorismate pyruvate-lyase (amino-accepting) | L-Glutamine + Chorismate => Pyruvate + L-Glutamate + H+ + Anthranilate | cytosol_0 | 4.1.3.27 | (ABE32473.1 and ABE32472.1) or (ABE35486.1 or ABE36557.1) | -
N 5 Phospho D ribosylanthranilate pyrophosphate phosphoribosyl transferase | Anthranilate + PRPP => PPi + H+ + N-5-phosphoribosyl-anthranilate | cytosol_0 | 2.4.2.18 | ABE32474.1 | -
N-(5-Phospho-beta-D-ribosyl)anthranilate ketol-isomerase | N-5-phosphoribosyl-anthranilate <=> 1-(2-carboxyphenylamino)-1-deoxyribulose 5-phosphate | cytosol_0 | 5.3.1.24 | ABE33113.1 | -
1 2 Carboxyphenylamino 1 deoxy D ribulose 5 phosphate carboxy lyasecyclizing | H+ + 1-(2-carboxyphenylamino)-1-deoxyribulose 5-phosphate => H2O + CO2 + Indoleglycerol phosphate | cytosol_0 | 4.1.1.48 | ABE32475.1 | -
1S 2R 1 C indol 3 ylglycerol 3 phosphate D glyceraldehyde 3 phosphate lyase | Indoleglycerol phosphate <=> Glyceraldehyde3-phosphate + indol | cytosol_0 | 4.1.2.8, 4.2.1.20 | (ABE33114.1 and ABE33116.1) or ABE32589.1 | -
L serine hydro lyase adding indole L tryptophan forming | L-Serine + indol => H2O + L-Tryptophan | cytosol_0 | 4.2.1.122, 4.2.1.20 | (ABE33116.1 and ABE33114.1) or ABE32589.1 | -
Chorismate pyruvatemutase | Chorismate => Prephenate | cytosol_0 | 5.4.99.5 | ABE32030.1 | -
Prephenate:NAD+ oxidoreductase(decarboxylating) | NAD + Prephenate => NADH + CO2 + p-hydroxyphenylpyruvate | cytosol_0 | 1.3.1.12 | ABE31968.1 | -
Prephenate:NADP+ oxidoreductase(decarboxylating) | NADP + Prephenate => NADPH + CO2 + p-hydroxyphenylpyruvate | cytosol_0 | 1.3.1.13 | ABE31968.1 | -
prephenate hydro lyase decarboxylating phenylpyruvate forming | H+ + Prephenate => H2O + CO2 + Phenylpyruvate | cytosol_0 | 4.2.1.51, 4.2.1.91 | ABE31970.1 or ABE32884.1 | -
L arogenate 2 oxoglutarate aminotransferase | Oxaloacetate + Pretyrosine <=> L-Aspartate + Prephenate | cytosol_0 | 2.6.1.57, 2.6.1.78 | ABE29825.1 or ABE31969.1 or ABE30053.1 | -
chorismate pyruvate lyase amino accepting anthranilate forming | NH3 + Chorismate => H2O + Pyruvate + H+ + Anthranilate | cytosol_0 | 4.1.3.27 | (ABE32472.1 and ABE32473.1) or (ABE36557.1 or ABE35486.1) | -
Shikimate NADP plus 3 oxidoreductase | NADP + Shikimate <=> NADPH + H+ + 3-Dehydroshikimate | cytosol_0 | 1.1.1.25, 1.1.1.282 | (ABE36756.1 or ABE32394.1) or ABE35070.1 | -
L arogenate hydro lyase decarboxylating L phenylalanine forming | H+ + Pretyrosine => H2O + CO2 + L-Phenylalanine | cytosol_0 | 4.2.1.51, 4.2.1.91 | ABE32884.1 | -
Phosphoenolpyruvate D erythrose 4 phosphate C 1 carboxyvinyltransferase phosphate hydrolysing 2 carboxy 2 oxoethyl forming | H2O + Phosphoenolpyruvate + D-Erythrose4-phosphate => Phosphate + DAHP | cytosol_0 | 2.5.1.54, 4.1.2.15 | (ABE29026.1 or ABE34997.1) and unknown genes | -
2 Dehydro 3 deoxy D arabino heptonate 7 phosphate phosphate lyase cyclyzing | DAHP => Phosphate + 5-Dehydroquinate | cytosol_0 | 4.2.3.4 | ABE32573.1 | -
3-Dehydroquinate hydro-lyase | 5-Dehydroquinate => H2O + 3-Dehydroshikimate | cytosol_0 | 4.2.1.10 | ABE32400.1 or ABE35071.1 | -

Subsystem: Phenylalanine, tyrosine and tryptophan biosynthesis